Pantothenate and CoA biosynthesis in Anaplasma phagocytophilum str. HGE2
Subsystem of 1359159.3 (emmamglass/Bacterial_Pathogens_GENRE_Database), a genome-scale metabolic model of Anaplasma phagocytophilum str. HGE2. It holds 8 reactions and 7 genes.
The model file names no subsystems; reactions are grouped by the subsystem or pathway that their identifiers have in BiGG, VMH, KEGG or MetaCyc, so a group may be only a fragment of its pathway.
The model names genes by KEGG entries, such as aph:APH_0646. These are probably homologs, not this organism's own genes.

1. CoA:apo-[acyl-carrier-protein] pantetheinephosphotransferase (rxn06023_c), EC 2.7.8.-, 2.7.8.7
   apo-ACP + CoA ⇌ Adenosine 3-5-bisphosphate + ACP  (cytosol)
   Genes: aph:APH_0646

2. ATP:pantothenate 4'-phosphotransferase (rxn02128_c), EC 2.7.1.33, 2.7.1.34
   Pantetheine + ATP ⇌ Phosphopantetheine + ADP + H+  (cytosol)
   Genes: apd:YYY_04675

3. Pantetheine-Phosphate Adenylyltransferase (rxn32643_c), EC 2.7.7.3
   ATP + Phosphopantetheine → Dephospho-CoA + PPi  (cytosol)
   Genes: apy:YYU_03095 or aph:APH_0650

4. Dephospho-Coa Kinase (rxn33067_c), EC 2.7.1.24
   ATP + Dephospho-CoA → ADP + CoA + H+  (cytosol)
   Genes: aph:APH_0780

5. ATP:pantothenate 4'-phosphotransferase (rxn12510_c), EC 2.7.1.33
   PAN + ATP ⇌ ADP + H+ + 4-phosphopantothenate  (cytosol)
   Genes: apd:YYY_04675

6. (R)-4'-Phosphopantothenate:L-Cysteine Ligase (rxn09177_c), EC 6.3.2.5
   4-phosphopantothenate + CTP + L-Cysteine → PPi + CMP + 2 H+ + (R)-4'-Phosphopantothenoyl-L-cysteine  (cytosol)
   Genes: aph:APH_0246

7. N-[(R)-4'-Phosphopantothenoyl]-L-cysteine carboxy-lyase (rxn02341_c), EC 4.1.1.36
   (R)-4'-Phosphopantothenoyl-L-cysteine + H+ → CO2 + Phosphopantetheine  (cytosol)
   Genes: apd:YYY_06075

8. ATP:pantothenate 4'-phosphotransferase (rxn03047_c), EC 2.7.1.33
   N-Pantothenoylcysteine + ATP ⇌ ADP + H+ + (R)-4'-Phosphopantothenoyl-L-cysteine  (cytosol)
   Genes: apd:YYY_04675

Genes: apd:YYY_06075, apy:YYU_03095, aph:APH_0650, aph:APH_0646, aph:APH_0780, aph:APH_0246, apd:YYY_04675